# Butanoate metabolism - Streptococcus pneumoniae SPNA45 (serotype 3)
KEGG pathway snu00650
Organism: Streptococcus pneumoniae SPNA45 (serotype 3) (Prokaryotes > Bacteria > Bacilli > Streptococcus)
Projected from a reference pathway through KEGG orthologs, so not all of it need apply to this organism.
Class: Metabolism > Carbohydrate metabolism

## Reactions
Acetoacetyl-CoA + Acetyl-CoA => (S)-3-Hydroxy-3-methylglutaryl-CoA. (S)-3-Hydroxy-3-methylglutaryl-CoA + CoA <=> Acetyl-CoA + H2O + Acetoacetyl-CoA (R01978, EC 2.3.3.10). Catalysed by hydroxymethylglutaryl-CoA synthase: mvaS (SPNA45_00516).
Propan-2-ol <=> Acetone. Propan-2-ol + NAD+ <=> Acetone + NADH + H+ (R10703, EC 1.1.1.-). Catalysed by alcohol dehydrogenase: SPNA45_00166.
Pyruvate => Acetyl-CoA. Acetyl-CoA + Formate <=> CoA + Pyruvate (R00212, EC 2.3.1.54). Catalysed by formate C-acetyltransferase: pfl (SPNA45_01599).
Pyruvate => (S)-2-Acetolactate. (S)-2-Acetolactate + CO2 <=> 2 Pyruvate (R00226, EC 2.2.1.6). Catalysed by acetolactate synthase I/II/III large subunit: alsS (SPNA45_01613); acetolactate synthase I/III small subunit: ilvH (SPNA45_01612).
(S)-2-Acetolactate => (R)-Acetoin. (S)-2-Acetolactate <=> (R)-Acetoin + CO2 (R02948, EC 4.1.1.5). Catalysed by acetolactate decarboxylase: aldB (SPNA45_00812).
Butanal => Butanoyl-CoA. Butanal + CoA + NAD+ <=> Butanoyl-CoA + NADH + H+ (R01172, EC 1.2.1.10). Catalysed by acetaldehyde dehydrogenase / alcohol dehydrogenase: adhE (SPNA45_00195).
